A KEGG organism pathway
Organism: Serratia proteamaculans (Prokaryotes > Bacteria > Enterobacteria > Serratia) (part 1 of 3)
Derived from the reference map by orthology, which does not show that the pathway is active here.

Reaction sequence 1:
Step 1: L-Glutamate <=> L-Glutamyl-tRNA(Glu). tRNA(Glu) + L-Glutamate + ATP <=> L-Glutamyl-tRNA(Glu) + Diphosphate + AMP (R05578, EC 6.1.1.17). Catalysed by glutamyl-tRNA synthetase: Spro_3417.
Step 2: L-Glutamyl-tRNA(Glu) <=> (S)-4-Amino-5-oxopentanoate. L-Glutamyl-tRNA(Glu) + NADPH + H+ <=> (S)-4-Amino-5-oxopentanoate + tRNA(Glu) + NADP+ (R04109, EC 1.2.1.70). Catalysed by glutamyl-tRNA reductase: Spro_1989.
Step 3: (S)-4-Amino-5-oxopentanoate <=> 5-Aminolevulinate. 5-Aminolevulinate <=> (S)-4-Amino-5-oxopentanoate (R02272, EC 5.4.3.8). Catalysed by glutamate-1-semialdehyde 2,1-aminomutase: Spro_0781.
Step 4: 5-Aminolevulinate <=> Porphobilinogen. 2 5-Aminolevulinate <=> Porphobilinogen + 2 H2O (R00036, EC 4.2.1.24). Catalysed by porphobilinogen synthase: Spro_0255.
Step 5: Porphobilinogen <=> Hydroxymethylbilane. 4 Porphobilinogen + H2O <=> Hydroxymethylbilane + 4 Ammonia (R00084, EC 2.5.1.61). Catalysed by hydroxymethylbilane synthase: Spro_0178.
Step 6: Hydroxymethylbilane <=> Uroporphyrinogen III. Hydroxymethylbilane <=> Uroporphyrinogen III + H2O (R03165, EC 4.2.1.75). Catalysed by uroporphyrinogen-III synthase: Spro_0177.
Step 7: Uroporphyrinogen III <=> Coproporphyrinogen III. Uroporphyrinogen III <=> Coproporphyrinogen III + 4 CO2 (R03197, EC 4.1.1.37). Catalysed by uroporphyrinogen decarboxylase: Spro_0287.
Step 8: Coproporphyrinogen III <=> Protoporphyrinogen IX. Coproporphyrinogen III + Oxygen <=> Protoporphyrinogen IX + 2 CO2 + 2 H2O (R03220, EC 1.3.3.3). Catalysed by coproporphyrinogen III oxidase: Spro_3464. Alternatively: Coproporphyrinogen III + 2 S-Adenosyl-L-methionine <=> Protoporphyrinogen IX + 2 CO2 + 2 L-Methionine + 2 5'-Deoxyadenosine (R06895, EC 1.3.98.3). Catalysed by oxygen-independent coproporphyrinogen III oxidase: Spro_4884.
Step 9: Protoporphyrinogen IX <=> Protoporphyrin. Protoporphyrinogen IX + 3 Quinone <=> Protoporphyrin + 3 Hydroquinone (R09489, EC 1.3.5.3). Catalysed by menaquinone-dependent protoporphyrinogen oxidase: Spro_0266.
Step 10: Protoporphyrin <=> Heme. Protoporphyrin + Fe2+ <=> Heme + 2 H+ (R00310, EC 4.98.1.1). Catalysed by protoporphyrin/coproporphyrin ferrochelatase: Spro_1143.

Reaction sequence 2:
Step 1: Pyruvate <=> (S)-2-Acetolactate. (S)-2-Acetolactate + CO2 <=> 2 Pyruvate (R00226, EC 2.2.1.6). Catalysed by acetolactate synthase I/II/III large subunit: Spro_0734, Spro_0748, Spro_3294, Spro_3432, Spro_3956, Spro_4760; acetolactate synthase I/III small subunit: Spro_0733, Spro_0749; acetolactate synthase II small subunit: Spro_4759.
Step 2: (S)-2-Acetolactate <=> 3-Hydroxy-3-methyl-2-oxobutanoic acid (R05071, EC 1.1.1.86). Catalysed by ketol-acid reductoisomerase: Spro_4751.
Step 3: 3-Hydroxy-3-methyl-2-oxobutanoic acid <=> (R)-2,3-Dihydroxy-3-methylbutanoate. (R)-2,3-Dihydroxy-3-methylbutanoate + NADP+ <=> 3-Hydroxy-3-methyl-2-oxobutanoic acid + NADPH + H+ (R04440, EC 1.1.1.86). Catalysed by ketol-acid reductoisomerase: Spro_4751.
* Alternative to steps 2-3: (S)-2-Acetolactate => (R)-2,3-Dihydroxy-3-methylbutanoate. (R)-2,3-Dihydroxy-3-methylbutanoate + NADP+ <=> (S)-2-Acetolactate + NADPH + H+ (R04439, EC 1.1.1.86). Catalysed by ketol-acid reductoisomerase: Spro_4751.
Step 4: (R)-2,3-Dihydroxy-3-methylbutanoate <=> 3-Methyl-2-oxobutanoic acid. (R)-2,3-Dihydroxy-3-methylbutanoate <=> 3-Methyl-2-oxobutanoic acid + H2O (R04441, EC 4.2.1.9). Catalysed by dihydroxy-acid dehydratase: Spro_0708, Spro_4757.
Step 5: 3-Methyl-2-oxobutanoic acid <=> L-Valine. L-Valine + 2-Oxoglutarate <=> 3-Methyl-2-oxobutanoic acid + L-Glutamate (R01214, EC 2.6.1.42). Catalysed by branched-chain amino acid aminotransferase: Spro_4758.
Step 6: New starting compound: 2-Oxobutanoate <=> (S)-2-Aceto-2-hydroxybutanoate. Pyruvate + 2-Oxobutanoate <=> (S)-2-Aceto-2-hydroxybutanoate + CO2 (R08648, EC 2.2.1.6). Catalysed by acetolactate synthase I/II/III large subunit: Spro_0734, Spro_0748, Spro_3294, Spro_3432, Spro_3956, Spro_4760; acetolactate synthase I/III small subunit: Spro_0733, Spro_0749; acetolactate synthase II small subunit: Spro_4759.
Step 7: (S)-2-Aceto-2-hydroxybutanoate <=> (R)-3-Hydroxy-3-methyl-2-oxopentanoate (R05069, EC 1.1.1.86). Catalysed by ketol-acid reductoisomerase: Spro_4751.
Step 8: (R)-3-Hydroxy-3-methyl-2-oxopentanoate <=> (R)-2,3-Dihydroxy-3-methylpentanoate. (R)-2,3-Dihydroxy-3-methylpentanoate + NADP+ <=> (R)-3-Hydroxy-3-methyl-2-oxopentanoate + NADPH + H+ (R05068, EC 1.1.1.86). Catalysed by ketol-acid reductoisomerase: Spro_4751.
Step 9: (R)-2,3-Dihydroxy-3-methylpentanoate <=> (S)-3-Methyl-2-oxopentanoic acid. (R)-2,3-Dihydroxy-3-methylpentanoate <=> (S)-3-Methyl-2-oxopentanoic acid + H2O (R05070, EC 4.2.1.9). Catalysed by dihydroxy-acid dehydratase: Spro_0708, Spro_4757.
Step 10: (S)-3-Methyl-2-oxopentanoic acid <=> L-Isoleucine. L-Isoleucine + 2-Oxoglutarate <=> (S)-3-Methyl-2-oxopentanoic acid + L-Glutamate (R02199, EC 2.6.1.42). Catalysed by branched-chain amino acid aminotransferase: Spro_4758.

Reaction sequence 3:
Step 1: 5-Phospho-alpha-D-ribose 1-diphosphate <=> 1-(5-Phospho-D-ribosyl)-ATP. 1-(5-Phospho-D-ribosyl)-ATP + Diphosphate <=> ATP + 5-Phospho-alpha-D-ribose 1-diphosphate (R01071, EC 2.4.2.17). Catalysed by ATP phosphoribosyltransferase: Spro_1616.
Step 2: 1-(5-Phospho-D-ribosyl)-ATP <=> Phosphoribosyl-AMP. 1-(5-Phospho-D-ribosyl)-ATP + H2O <=> Phosphoribosyl-AMP + Diphosphate (R04035, EC 3.6.1.31). Catalysed by phosphoribosyl-AMP cyclohydrolase / phosphoribosyl-ATP pyrophosphohydrolase: Spro_1609.
Step 3: Phosphoribosyl-AMP <=> 5-(5-Phospho-D-ribosylaminoformimino)-1-(5-phosphoribosyl)-imidazole-4-carboxamide. Phosphoribosyl-AMP + H2O <=> 5-(5-Phospho-D-ribosylaminoformimino)-1-(5-phosphoribosyl)-imidazole-4-carboxamide (R04037, EC 3.5.4.19). Catalysed by phosphoribosyl-AMP cyclohydrolase / phosphoribosyl-ATP pyrophosphohydrolase: Spro_1609.
Step 4: 5-(5-Phospho-D-ribosylaminoformimino)-1-(5-phosphoribosyl)-imidazole-4-carboxamide <=> N-(5'-Phospho-D-1'-ribulosylformimino)-5-amino-1-(5''-phospho-D-ribosyl)-4-imidazolecarboxamide (R04640, EC 5.3.1.16). Catalysed by phosphoribosylformimino-5-aminoimidazole carboxamide ribotide isomerase: Spro_1611.
Step 5: N-(5'-Phospho-D-1'-ribulosylformimino)-5-amino-1-(5''-phospho-D-ribosyl)-4-imidazolecarboxamide <=> D-erythro-1-(Imidazol-4-yl)glycerol 3-phosphate. N-(5'-Phospho-D-1'-ribulosylformimino)-5-amino-1-(5''-phospho-D-ribosyl)-4-imidazolecarboxamide + L-Glutamine <=> D-erythro-1-(Imidazol-4-yl)glycerol 3-phosphate + 1-(5'-Phosphoribosyl)-5-amino-4-imidazolecarboxamide + L-Glutamate (R04558, EC 4.3.2.10). Catalysed by imidazole glycerol-phosphate synthase subunit HisF: Spro_1610; imidazole glycerol-phosphate synthase subunit HisH: Spro_1612.
Step 6: D-erythro-1-(Imidazol-4-yl)glycerol 3-phosphate <=> 3-(Imidazol-4-yl)-2-oxopropyl phosphate. D-erythro-1-(Imidazol-4-yl)glycerol 3-phosphate <=> 3-(Imidazol-4-yl)-2-oxopropyl phosphate + H2O (R03457, EC 4.2.1.19). Catalysed by imidazoleglycerol-phosphate dehydratase / histidinol-phosphatase: Spro_1613.
Step 7: 3-(Imidazol-4-yl)-2-oxopropyl phosphate <=> L-Histidinol phosphate. L-Histidinol phosphate + 2-Oxoglutarate <=> 3-(Imidazol-4-yl)-2-oxopropyl phosphate + L-Glutamate (R03243, EC 2.6.1.9). Catalysed by histidinol-phosphate aminotransferase: Spro_1614.
Step 8: L-Histidinol phosphate <=> L-Histidinol. L-Histidinol phosphate + H2O <=> L-Histidinol + Orthophosphate (R03013, EC 3.1.3.15). Catalysed by imidazoleglycerol-phosphate dehydratase / histidinol-phosphatase: Spro_1613.
Step 9: L-Histidinol <=> L-Histidinal. L-Histidinol + NAD+ <=> L-Histidinal + NADH + H+ (R03012, EC 1.1.1.23). Catalysed by histidinol dehydrogenase: Spro_1615.
Step 10: L-Histidinal <=> L-Histidine. L-Histidinal + H2O + NAD+ <=> L-Histidine + NADH + H+ (R01163, EC 1.1.1.23). Catalysed by histidinol dehydrogenase: Spro_1615.

Reaction sequence 4:
Step 1: GTP <=> 2,5-Diamino-6-(5-phospho-D-ribosylamino)pyrimidin-4(3H)-one. GTP + 4 H2O <=> Formate + 2,5-Diamino-6-(5-phospho-D-ribosylamino)pyrimidin-4(3H)-one + 2 Orthophosphate (R00425, EC 3.5.4.25). Catalysed by GTP cyclohydrolase II: Spro_2653.
Step 2: 2,5-Diamino-6-(5-phospho-D-ribosylamino)pyrimidin-4(3H)-one <=> 5-Amino-6-(5'-phosphoribosylamino)uracil. 2,5-Diamino-6-(5-phospho-D-ribosylamino)pyrimidin-4(3H)-one + H2O <=> 5-Amino-6-(5'-phosphoribosylamino)uracil + Ammonia (R03459, EC 3.5.4.26). Catalysed by diaminohydroxyphosphoribosylaminopyrimidine deaminase / 5-amino-6-(5-phosphoribosylamino)uracil reductase: Spro_1072.
Step 3: 5-Amino-6-(5'-phosphoribosylamino)uracil <=> 5-Amino-6-(5'-phospho-D-ribitylamino)uracil. 5-Amino-6-(5'-phospho-D-ribitylamino)uracil + NADP+ <=> 5-Amino-6-(5'-phosphoribosylamino)uracil + NADPH + H+ (R03458, EC 1.1.1.193). Catalysed by diaminohydroxyphosphoribosylaminopyrimidine deaminase / 5-amino-6-(5-phosphoribosylamino)uracil reductase: Spro_1072.
Step 4: 5-Amino-6-(5'-phospho-D-ribitylamino)uracil <=> 5-Amino-6-(1-D-ribitylamino)uracil. 5-Amino-6-(5'-phospho-D-ribitylamino)uracil + H2O <=> 5-Amino-6-(1-D-ribitylamino)uracil + Orthophosphate (R07280, EC 3.1.3.104). Catalysed by FMN hydrolase / 5-amino-6-(5-phospho-D-ribitylamino)uracil phosphatase: Spro_0185.
Step 5: New starting compound: D-Ribulose 5-phosphate <=> L-3,4-Dihydroxybutan-2-one 4-phosphate. D-Ribulose 5-phosphate <=> L-3,4-Dihydroxybutan-2-one 4-phosphate + Formate (R07281, EC 4.1.99.12). Catalysed by 3,4-dihydroxy 2-butanone 4-phosphate synthase: Spro_4286.
Step 6: 5-Amino-6-(1-D-ribitylamino)uracil + L-3,4-Dihydroxybutan-2-one 4-phosphate <=> 6,7-Dimethyl-8-(D-ribityl)lumazine. 5-Amino-6-(1-D-ribitylamino)uracil + L-3,4-Dihydroxybutan-2-one 4-phosphate <=> 6,7-Dimethyl-8-(D-ribityl)lumazine + 2 H2O + Orthophosphate (R04457, EC 2.5.1.78). Catalysed by 6,7-dimethyl-8-ribityllumazine synthase: Spro_1073.
Step 7: 6,7-Dimethyl-8-(D-ribityl)lumazine <=> Riboflavin. 2 6,7-Dimethyl-8-(D-ribityl)lumazine <=> Riboflavin + 5-Amino-6-(1-D-ribitylamino)uracil (R00066, EC 2.5.1.9). Catalysed by riboflavin synthase: Spro_2190.
Step 8: Riboflavin <=> FMN. ATP + Riboflavin <=> ADP + FMN (R00549, EC 2.7.1.26). Catalysed by riboflavin kinase / FMN adenylyltransferase: Spro_0697.
Step 9: FMN <=> FAD. ATP + FMN <=> Diphosphate + FAD (R00161, EC 2.7.7.2). Catalysed by riboflavin kinase / FMN adenylyltransferase: Spro_0697.

Reaction sequence 5:
Step 1: Chorismate <=> Isochorismate (R01717, EC 5.4.4.2). Catalysed by isochorismate synthase: Spro_3421; menaquinone-specific isochorismate synthase: Spro_3284.
Step 2: Isochorismate <=> 2-Succinyl-5-enolpyruvyl-6-hydroxy-3-cyclohexene-1-carboxylate. Isochorismate + 2-Oxoglutarate <=> 2-Succinyl-5-enolpyruvyl-6-hydroxy-3-cyclohexene-1-carboxylate + CO2 (R08165, EC 2.2.1.9). Catalysed by 2-succinyl-5-enolpyruvyl-6-hydroxy-3-cyclohexene-1-carboxylate synthase: Spro_3283.
Step 3: 2-Succinyl-5-enolpyruvyl-6-hydroxy-3-cyclohexene-1-carboxylate <=> (1R,6R)-6-Hydroxy-2-succinylcyclohexa-2,4-diene-1-carboxylate. 2-Succinyl-5-enolpyruvyl-6-hydroxy-3-cyclohexene-1-carboxylate <=> (1R,6R)-6-Hydroxy-2-succinylcyclohexa-2,4-diene-1-carboxylate + Pyruvate (R08166, EC 4.2.99.20). Catalysed by 2-succinyl-6-hydroxy-2,4-cyclohexadiene-1-carboxylate synthase: Spro_3282.
Step 4: (1R,6R)-6-Hydroxy-2-succinylcyclohexa-2,4-diene-1-carboxylate <=> 2-Succinylbenzoate. 2-Succinylbenzoate + H2O <=> (1R,6R)-6-Hydroxy-2-succinylcyclohexa-2,4-diene-1-carboxylate (R04031, EC 4.2.1.113). Catalysed by o-succinylbenzoate synthase: Spro_3280.
Step 5: 2-Succinylbenzoate <=> 2-Succinylbenzoyl-CoA. ATP + 2-Succinylbenzoate + CoA <=> AMP + Diphosphate + 2-Succinylbenzoyl-CoA (R04030, EC 6.2.1.26). Catalysed by o-succinylbenzoate---CoA ligase: Spro_3279.
Step 6: 2-Succinylbenzoyl-CoA <=> 1,4-Dihydroxy-2-naphthoyl-CoA. 2-Succinylbenzoyl-CoA <=> 1,4-Dihydroxy-2-naphthoyl-CoA + H2O (R07263, EC 4.1.3.36). Catalysed by naphthoate synthase: Spro_3281.
Step 7: 1,4-Dihydroxy-2-naphthoyl-CoA <=> 1,4-Dihydroxy-2-naphthoate. 1,4-Dihydroxy-2-naphthoyl-CoA + H2O <=> 1,4-Dihydroxy-2-naphthoate + CoA (R07262, EC 3.1.2.28). Catalysed by 1,4-dihydroxy-2-naphthoyl-CoA hydrolase: Spro_2177.
Step 8: 1,4-Dihydroxy-2-naphthoate + all-trans-Polyprenyl diphosphate <=> Demethylmenaquinol. all-trans-Polyprenyl diphosphate + 1,4-Dihydroxy-2-naphthoate <=> Demethylmenaquinol + Diphosphate + CO2 (R10757, EC 2.5.1.74). Catalysed by 1,4-dihydroxy-2-naphthoate polyprenyltransferase: Spro_4794.
Step 9: Demethylmenaquinol <=> Menaquinol. Demethylmenaquinol + S-Adenosyl-L-methionine <=> Menaquinol + S-Adenosyl-L-homocysteine (R09736, EC 2.1.1.163). Catalysed by demethylmenaquinone methyltransferase / 2-methoxy-6-polyprenyl-1,4-benzoquinol methylase: Spro_0248.

Reaction sequence 6:
Step 1: Chorismate <=> 4-Hydroxybenzoate. 4-Hydroxybenzoate + Pyruvate <=> Chorismate (R01302, EC 4.1.3.40). Catalysed by chorismate lyase: Spro_4464.
Step 2: 4-Hydroxybenzoate + all-trans-Polyprenyl diphosphate <=> 4-Hydroxy-3-polyprenylbenzoate. all-trans-Polyprenyl diphosphate + 4-Hydroxybenzoate <=> 4-Hydroxy-3-polyprenylbenzoate + Diphosphate (R05000, EC 2.5.1.39). Catalysed by 4-hydroxybenzoate polyprenyltransferase: Spro_4463.
Step 3: 4-Hydroxy-3-polyprenylbenzoate <=> 2-Polyprenylphenol. 2-Polyprenylphenol + CO2 <=> 4-Hydroxy-3-polyprenylbenzoate (R04985, EC 4.1.1.98). Catalysed by 4-hydroxy-3-polyprenylbenzoate decarboxylase: Spro_0258; flavin prenyltransferase: Spro_3327.
Step 4: 2-Polyprenylphenol <=> 2-Polyprenyl-6-hydroxyphenol. 2-Polyprenylphenol + NADPH + H+ + Oxygen <=> 2-Polyprenyl-6-hydroxyphenol + NADP+ + H2O (R08768, EC 1.14.13.240). Catalysed by 2-polyprenylphenol 6-hydroxylase: Spro_3917.
Step 5: 2-Polyprenyl-6-hydroxyphenol <=> 2-Polyprenyl-6-methoxyphenol. 2-Polyprenyl-6-hydroxyphenol + S-Adenosyl-L-methionine <=> 2-Polyprenyl-6-methoxyphenol + S-Adenosyl-L-homocysteine (R08769, EC 2.1.1.222). Catalysed by 2-polyprenyl-6-hydroxyphenyl methylase / 3-demethylubiquinone-9 3-methyltransferase: Spro_3270.
Step 6: 2-Polyprenyl-6-methoxyphenol <=> 2-Methoxy-6-all-trans-polyprenyl-1,4-benzoquinol. 2-Polyprenyl-6-methoxyphenol + Oxygen <=> 2-Methoxy-6-all-trans-polyprenyl-1,4-benzoquinol + H2O (R12658, EC 1.14.13.-). Catalysed by 2-octaprenyl-6-methoxyphenol hydroxylase: Spro_3918.
Step 7: 2-Methoxy-6-all-trans-polyprenyl-1,4-benzoquinol <=> 5-Methoxy-2-methyl-3-(all-trans-polyprenyl)benzene-1,4-diol. S-Adenosyl-L-methionine + 2-Methoxy-6-all-trans-polyprenyl-1,4-benzoquinol <=> S-Adenosyl-L-homocysteine + 5-Methoxy-2-methyl-3-(all-trans-polyprenyl)benzene-1,4-diol (R09737, EC 2.1.1.201). Catalysed by demethylmenaquinone methyltransferase / 2-methoxy-6-polyprenyl-1,4-benzoquinol methylase: Spro_0248.
Step 8: 5-Methoxy-2-methyl-3-(all-trans-polyprenyl)benzene-1,4-diol <=> 3-Demethylubiquinol. 5-Methoxy-2-methyl-3-(all-trans-polyprenyl)benzene-1,4-diol + Reduced acceptor + Oxygen <=> 3-Demethylubiquinol + Acceptor + H2O (R12067, EC 1.14.99.60). Catalysed by 3-demethoxyubiquinol 3-hydroxylase: Spro_1221.
Step 9: 3-Demethylubiquinol <=> Ubiquinol. S-Adenosyl-L-methionine + 3-Demethylubiquinol <=> S-Adenosyl-L-homocysteine + Ubiquinol (R12657, EC 2.1.1.64). Catalysed by 2-polyprenyl-6-hydroxyphenyl methylase / 3-demethylubiquinone-9 3-methyltransferase: Spro_3270.

Reaction sequence 7:
Step 1: D-Glyceraldehyde 3-phosphate + Pyruvate <=> 1-Deoxy-D-xylulose 5-phosphate. Pyruvate + D-Glyceraldehyde 3-phosphate <=> 1-Deoxy-D-xylulose 5-phosphate + CO2 (R05636, EC 2.2.1.7). Catalysed by 1-deoxy-D-xylulose-5-phosphate synthase: Spro_1078.
Step 2: 1-Deoxy-D-xylulose 5-phosphate <=> 2-C-Methyl-D-erythritol 4-phosphate. 2-C-Methyl-D-erythritol 4-phosphate + NADP+ <=> 1-Deoxy-D-xylulose 5-phosphate + NADPH + H+ (R05688, EC 1.1.1.267). Catalysed by 1-deoxy-D-xylulose-5-phosphate reductoisomerase: Spro_3786.
Step 3: 2-C-Methyl-D-erythritol 4-phosphate <=> 4-(Cytidine 5'-diphospho)-2-C-methyl-D-erythritol. 2-C-Methyl-D-erythritol 4-phosphate + CTP <=> 4-(Cytidine 5'-diphospho)-2-C-methyl-D-erythritol + Diphosphate (R05633, EC 2.7.7.60). Catalysed by 2-C-methyl-D-erythritol 4-phosphate cytidylyltransferase: Spro_0826.
Step 4: 4-(Cytidine 5'-diphospho)-2-C-methyl-D-erythritol <=> 2-Phospho-4-(cytidine 5'-diphospho)-2-C-methyl-D-erythritol. 4-(Cytidine 5'-diphospho)-2-C-methyl-D-erythritol + ATP <=> 2-Phospho-4-(cytidine 5'-diphospho)-2-C-methyl-D-erythritol + ADP (R05634, EC 2.7.1.148). Catalysed by 4-diphosphocytidyl-2-C-methyl-D-erythritol kinase: Spro_1987.
Step 5: 2-Phospho-4-(cytidine 5'-diphospho)-2-C-methyl-D-erythritol <=> 2-C-Methyl-D-erythritol 2,4-cyclodiphosphate. 2-Phospho-4-(cytidine 5'-diphospho)-2-C-methyl-D-erythritol <=> 2-C-Methyl-D-erythritol 2,4-cyclodiphosphate + CMP (R05637, EC 4.6.1.12). Catalysed by 2-C-methyl-D-erythritol 2,4-cyclodiphosphate synthase: Spro_0827.
Step 6: 2-C-Methyl-D-erythritol 2,4-cyclodiphosphate <=> 1-Hydroxy-2-methyl-2-butenyl 4-diphosphate. 2-C-Methyl-D-erythritol 2,4-cyclodiphosphate + 2 Reduced ferredoxin <=> 1-Hydroxy-2-methyl-2-butenyl 4-diphosphate + H2O + 2 Oxidized ferredoxin (R08689, EC 1.17.7.1). Catalysed by (E)-4-hydroxy-3-methylbut-2-enyl-diphosphate synthase: Spro_3609. Alternatively: 1-Hydroxy-2-methyl-2-butenyl 4-diphosphate + H2O + Oxidized flavodoxin <=> 2-C-Methyl-D-erythritol 2,4-cyclodiphosphate + Reduced flavodoxin (R10859, EC 1.17.7.3). Catalysed by (E)-4-hydroxy-3-methylbut-2-enyl-diphosphate synthase: Spro_3609.
Step 7: 1-Hydroxy-2-methyl-2-butenyl 4-diphosphate <=> Isopentenyl diphosphate. 1-Hydroxy-2-methyl-2-butenyl 4-diphosphate + 2 Reduced ferredoxin + 2 H+ <=> Isopentenyl diphosphate + 2 Oxidized ferredoxin + H2O (R05884, EC 1.17.7.4). Catalysed by 4-hydroxy-3-methylbut-2-en-1-yl diphosphate reductase: Spro_0701.
Step 8: Isopentenyl diphosphate <=> Dimethylallyl diphosphate (R01123, EC 5.3.3.2). Catalysed by isopentenyl-diphosphate Delta-isomerase: Spro_2201.

Reaction sequence 8:
Step 1: L-Glutamyl-tRNA(Glu) <=> (S)-4-Amino-5-oxopentanoate. Reaction R04109 (Spro_1989), as in step 2 of reaction sequence 1.
Step 2: (S)-4-Amino-5-oxopentanoate <=> 5-Aminolevulinate. Reaction R02272 (Spro_0781), as in step 3 of reaction sequence 1.
Step 3: 5-Aminolevulinate <=> Porphobilinogen. Reaction R00036 (Spro_0255), as in step 4 of reaction sequence 1.
Step 4: Porphobilinogen <=> Hydroxymethylbilane. Reaction R00084 (Spro_0178), as in step 5 of reaction sequence 1.
Step 5: Hydroxymethylbilane <=> Uroporphyrinogen III. Reaction R03165 (Spro_0177), as in step 6 of reaction sequence 1.
Step 6: Uroporphyrinogen III <=> Precorrin 2. 2 S-Adenosyl-L-methionine + Uroporphyrinogen III <=> 2 S-Adenosyl-L-homocysteine + Precorrin 2 (R03194, EC 2.1.1.107). Catalysed by uroporphyrin-III C-methyltransferase / precorrin-2 dehydrogenase / sirohydrochlorin ferrochelatase: Spro_0817, Spro_4598; uroporphyrin-III C-methyltransferase: Spro_2904; uroporphyrin-III C-methyltransferase: Spro_0176.
Step 7: Precorrin 2 <=> Sirohydrochlorin. Precorrin 2 + NAD+ <=> Sirohydrochlorin + NADH + H+ (R03947, EC 1.3.1.76). Catalysed by uroporphyrin-III C-methyltransferase / precorrin-2 dehydrogenase / sirohydrochlorin ferrochelatase: Spro_0817, Spro_4598.
Step 8: Sirohydrochlorin <=> Siroheme. Siroheme + 2 H+ <=> Fe2+ + Sirohydrochlorin (R02864, EC 4.99.1.4). Catalysed by uroporphyrin-III C-methyltransferase / precorrin-2 dehydrogenase / sirohydrochlorin ferrochelatase: Spro_0817, Spro_4598.

Reaction sequence 9:
Step 1: Chorismate <=> 4-Hydroxybenzoate. Reaction R01302 (Spro_4464), as in step 1 of reaction sequence 6.
Step 2: 4-Hydroxybenzoate + all-trans-Polyprenyl diphosphate <=> 4-Hydroxy-3-polyprenylbenzoate. Reaction R05000 (Spro_4463), as in step 2 of reaction sequence 6.
Step 3: 4-Hydroxy-3-polyprenylbenzoate <=> 2-Polyprenylphenol. Reaction R04985 (Spro_0258, Spro_3327), as in step 3 of reaction sequence 6.
Step 4: 2-Polyprenylphenol <=> 2-Polyprenyl-6-hydroxyphenol. 2-Polyprenylphenol + Prephenate + Acceptor <=> 2-Polyprenyl-6-hydroxyphenol + Phenylpyruvate + CO2 + Reduced acceptor (R13439, EC 1.97.1.15). Catalysed by 2-(all-trans-polyprenyl)phenol 6-hydroxylase (prephenate) UbiU: Spro_0504; 2-(all-trans-polyprenyl)phenol 6-hydroxylase (prephenate) UbiV: Spro_0503.
Step 5: 2-Polyprenyl-6-hydroxyphenol <=> 2-Polyprenyl-6-methoxyphenol. Reaction R08769 (Spro_3270), as in step 5 of reaction sequence 6.
Step 6: 2-Polyprenyl-6-methoxyphenol <=> 2-Methoxy-6-all-trans-polyprenyl-1,4-benzoquinol. 2-Polyprenyl-6-methoxyphenol + Prephenate + Acceptor <=> 2-Methoxy-6-all-trans-polyprenyl-1,4-benzoquinol + Phenylpyruvate + CO2 + Reduced acceptor (R13440, EC 1.97.1.15). Catalysed by 2-(all-trans-polyprenyl)phenol 6-hydroxylase (prephenate) UbiU: Spro_0504; 2-(all-trans-polyprenyl)phenol 6-hydroxylase (prephenate) UbiV: Spro_0503.
Step 7: 2-Methoxy-6-all-trans-polyprenyl-1,4-benzoquinol <=> 5-Methoxy-2-methyl-3-(all-trans-polyprenyl)benzene-1,4-diol. Reaction R09737 (Spro_0248), as in step 7 of reaction sequence 6.
Step 8: 5-Methoxy-2-methyl-3-(all-trans-polyprenyl)benzene-1,4-diol <=> 3-Demethylubiquinol. 5-Methoxy-2-methyl-3-(all-trans-polyprenyl)benzene-1,4-diol + Prephenate + Acceptor <=> 3-Demethylubiquinol + Phenylpyruvate + CO2 + Reduced acceptor (R13441, EC 1.97.1.15). Catalysed by 2-(all-trans-polyprenyl)phenol 6-hydroxylase (prephenate) UbiU: Spro_0504; 2-(all-trans-polyprenyl)phenol 6-hydroxylase (prephenate) UbiV: Spro_0503.
Step 9: 3-Demethylubiquinol <=> Ubiquinol. Reaction R12657 (Spro_3270), as in step 9 of reaction sequence 6.

Reaction sequence 10:
Step 1: Phosphoenolpyruvate + D-Erythrose 4-phosphate <=> 2-Dehydro-3-deoxy-D-arabino-heptonate 7-phosphate. Phosphoenolpyruvate + D-Erythrose 4-phosphate + H2O <=> 2-Dehydro-3-deoxy-D-arabino-heptonate 7-phosphate + Orthophosphate (R01826, EC 2.5.1.54). Catalysed by 3-deoxy-7-phosphoheptulonate synthase: Spro_0879, Spro_1287, Spro_2172.
Step 2: 2-Dehydro-3-deoxy-D-arabino-heptonate 7-phosphate <=> 3-Dehydroquinate. 2-Dehydro-3-deoxy-D-arabino-heptonate 7-phosphate <=> 3-Dehydroquinate + Orthophosphate (R03083, EC 4.2.3.4). Catalysed by 3-dehydroquinate synthase: Spro_4604.
Step 3: 3-Dehydroquinate <=> 3-Dehydroshikimate. 3-Dehydroquinate <=> 3-Dehydroshikimate + H2O (R03084, EC 4.2.1.10). Catalysed by 3-dehydroquinate dehydratase II: Spro_2094, Spro_4416.
Step 4: 3-Dehydroshikimate <=> Shikimate. Shikimate + NADP+ <=> 3-Dehydroshikimate + NADPH + H+ (R02413, EC 1.1.1.25). Catalysed by shikimate dehydrogenase: Spro_4506.
Step 5: Shikimate <=> Shikimate 3-phosphate. ATP + Shikimate <=> ADP + Shikimate 3-phosphate (R02412, EC 2.7.1.71). Catalysed by shikimate kinase: Spro_1018, Spro_4605.
Step 6: Shikimate 3-phosphate <=> 5-O-(1-Carboxyvinyl)-3-phosphoshikimate. Phosphoenolpyruvate + Shikimate 3-phosphate <=> Orthophosphate + 5-O-(1-Carboxyvinyl)-3-phosphoshikimate (R03460, EC 2.5.1.19). Catalysed by 3-phosphoshikimate 1-carboxyvinyltransferase: Spro_1707.
Step 7: 5-O-(1-Carboxyvinyl)-3-phosphoshikimate <=> Chorismate. 5-O-(1-Carboxyvinyl)-3-phosphoshikimate <=> Chorismate + Orthophosphate (R01714, EC 4.2.3.5). Catalysed by chorismate synthase: Spro_3374.

Reaction sequence 11:
Step 1: Chorismate <=> Anthranilate. Chorismate + Ammonia <=> Anthranilate + Pyruvate + H2O (R00985, EC 4.1.3.27). Catalysed by anthranilate synthase component I: Spro_2667; anthranilate synthase component II: Spro_2668. Alternatively: Chorismate + L-Glutamine <=> Anthranilate + Pyruvate + L-Glutamate (R00986, EC 4.1.3.27). Catalysed by anthranilate synthase component I: Spro_2667; anthranilate synthase component II: Spro_2668.
Step 2: Anthranilate <=> N-(5-Phospho-D-ribosyl)anthranilate. N-(5-Phospho-D-ribosyl)anthranilate + Diphosphate <=> Anthranilate + 5-Phospho-alpha-D-ribose 1-diphosphate (R01073, EC 2.4.2.18). Catalysed by anthranilate phosphoribosyltransferase: Spro_2669.
Step 3: N-(5-Phospho-D-ribosyl)anthranilate <=> 1-(2-Carboxyphenylamino)-1-deoxy-D-ribulose 5-phosphate (R03509, EC 5.3.1.24). Catalysed by indole-3-glycerol phosphate synthase / phosphoribosylanthranilate isomerase: Spro_2670.
Step 4: 1-(2-Carboxyphenylamino)-1-deoxy-D-ribulose 5-phosphate <=> Indoleglycerol phosphate. 1-(2-Carboxyphenylamino)-1-deoxy-D-ribulose 5-phosphate <=> Indoleglycerol phosphate + CO2 + H2O (R03508, EC 4.1.1.48). Catalysed by indole-3-glycerol phosphate synthase / phosphoribosylanthranilate isomerase: Spro_2670.
Step 5: Indoleglycerol phosphate <=> L-Tryptophan. L-Serine + Indoleglycerol phosphate <=> L-Tryptophan + D-Glyceraldehyde 3-phosphate + H2O (R02722, EC 4.2.1.20). Catalysed by tryptophan synthase alpha chain: Spro_2672; tryptophan synthase beta chain: Spro_2671.

Reaction sequence 12:
Step 1: Acetyl-CoA + Oxaloacetate <=> Citrate. Citrate + CoA <=> Acetyl-CoA + H2O + Oxaloacetate (R00351, EC 2.3.3.1). Catalysed by citrate synthase: Spro_1262.
Step 2: Citrate <=> cis-Aconitate. Citrate <=> cis-Aconitate + H2O (R01325, EC 4.2.1.3). Catalysed by aconitate hydratase: Spro_2654; aconitate hydratase 2 / 2-methylisocitrate dehydratase: Spro_4008.
Step 3: cis-Aconitate <=> Isocitrate. Isocitrate <=> cis-Aconitate + H2O (R01900, EC 4.2.1.3). Catalysed by aconitate hydratase: Spro_2654; aconitate hydratase 2 / 2-methylisocitrate dehydratase: Spro_4008.
Step 4: Isocitrate <=> Glyoxylate. Isocitrate <=> Succinate + Glyoxylate (R00479, EC 4.1.3.1). Catalysed by isocitrate/methylisocitrate lyase: Spro_4502.
Step 5: Acetyl-CoA + Glyoxylate <=> (S)-Malate. (S)-Malate + CoA <=> Acetyl-CoA + H2O + Glyoxylate (R00472, EC 2.3.3.9). Catalysed by malate synthase: Spro_4503.
Step 6: (S)-Malate <=> Oxaloacetate. (S)-Malate + NAD+ <=> Oxaloacetate + NADH + H+ (R00342, EC 1.1.1.37). Catalysed by malate dehydrogenase: Spro_0469.

Reaction sequence 13:
Step 1: L-Aspartate <=> 4-Phospho-L-aspartate. ATP + L-Aspartate <=> ADP + 4-Phospho-L-aspartate (R00480, EC 2.7.2.4). Catalysed by aspartate kinase: Spro_4479; bifunctional aspartokinase / homoserine dehydrogenase 1: Spro_0683; bifunctional aspartokinase / homoserine dehydrogenase 2: Spro_4785.
Step 2: 4-Phospho-L-aspartate <=> L-Aspartate 4-semialdehyde. L-Aspartate 4-semialdehyde + Orthophosphate + NADP+ <=> 4-Phospho-L-aspartate + NADPH + H+ (R02291, EC 1.2.1.11). Catalysed by aspartate-semialdehyde dehydrogenase: Spro_4648.
Step 3: L-Aspartate 4-semialdehyde <=> L-Homoserine. L-Homoserine + NAD+ <=> L-Aspartate 4-semialdehyde + NADH + H+ (R01773, EC 1.1.1.3). Catalysed by bifunctional aspartokinase / homoserine dehydrogenase 1: Spro_0683; bifunctional aspartokinase / homoserine dehydrogenase 2: Spro_4785. Alternatively: L-Homoserine + NADP+ <=> L-Aspartate 4-semialdehyde + NADPH + H+ (R01775, EC 1.1.1.3). Catalysed by bifunctional aspartokinase / homoserine dehydrogenase 1: Spro_0683; bifunctional aspartokinase / homoserine dehydrogenase 2: Spro_4785.
Step 4: L-Homoserine <=> O-Phospho-L-homoserine. ATP + L-Homoserine <=> ADP + O-Phospho-L-homoserine (R01771, EC 2.7.1.39). Catalysed by homoserine kinase: Spro_0684.
Step 5: O-Phospho-L-homoserine <=> L-Threonine. O-Phospho-L-homoserine + H2O <=> L-Threonine + Orthophosphate (R01466, EC 4.2.3.1). Catalysed by threonine synthase: Spro_0685.

Reaction sequence 14:
Step 1: L-Valine <=> 3-Methyl-2-oxobutanoic acid. Reaction R01214 (Spro_4758), as in step 5 of reaction sequence 2.
Step 2: 3-Methyl-2-oxobutanoic acid <=> 2-Dehydropantoate. 5,10-Methylenetetrahydrofolate + 3-Methyl-2-oxobutanoic acid + H2O <=> Tetrahydrofolate + 2-Dehydropantoate (R01226, EC 2.1.2.11). Catalysed by 3-methyl-2-oxobutanoate hydroxymethyltransferase: Spro_3991.
Step 3: 2-Dehydropantoate <=> (R)-Pantoate. (R)-Pantoate + NADP+ <=> 2-Dehydropantoate + NADPH + H+ (R02472, EC 1.1.1.169). Catalysed by 2-dehydropantoate 2-reductase: Spro_1083, Spro_3174.
Step 4: New starting compound: L-Aspartate <=> beta-Alanine. L-Aspartate <=> beta-Alanine + CO2 (R00489, EC 4.1.1.11). Catalysed by aspartate 1-decarboxylase: Spro_3993.
Step 5: (R)-Pantoate + beta-Alanine <=> Pantothenate. ATP + (R)-Pantoate + beta-Alanine <=> AMP + Diphosphate + Pantothenate (R02473, EC 6.3.2.1). Catalysed by pantoate--beta-alanine ligase: Spro_3992.

Reaction sequence 15:
Step 1: L-2,3-Diaminopropanoate <=> N3-Fumaroyl-L-2,3-diaminopropanoate. ATP + Fumarate + L-2,3-Diaminopropanoate <=> AMP + Diphosphate + N3-Fumaroyl-L-2,3-diaminopropanoate (R10940, EC 6.3.2.46). Catalysed by fumarate---(S)-2,3-diaminopropanoate ligase: Spro_0345.
Step 2: N3-Fumaroyl-L-2,3-diaminopropanoate <=> 3-{[(2E)-4-Amino-4-oxobut-2-enoyl]amino}-L-alanine. N3-Fumaroyl-L-2,3-diaminopropanoate + L-Glutamine + ATP + H2O <=> 3-{[(2E)-4-Amino-4-oxobut-2-enoyl]amino}-L-alanine + L-Glutamate + AMP + Diphosphate (R12352, EC 6.3.5.-). Catalysed by N-3-fumaroyl-(S)-2,3-diaminopropanoate amidotransferase: Spro_0346.
Step 3: 3-{[(2E)-4-Amino-4-oxobut-2-enoyl]amino}-L-alanine => Dapdiamide A. ATP + 3-{[(2E)-4-Amino-4-oxobut-2-enoyl]amino}-L-alanine + L-Valine <=> ADP + Orthophosphate + Dapdiamide A (R10942, EC 6.3.2.47). Catalysed by dapdiamide synthase: Spro_0344.
Step 4: From the product of step 2: 3-{[(2E)-4-Amino-4-oxobut-2-enoyl]amino}-L-alanine => Dapdiamide B. ATP + 3-{[(2E)-4-Amino-4-oxobut-2-enoyl]amino}-L-alanine + L-Isoleucine <=> ADP + Orthophosphate + Dapdiamide B (R10943, EC 6.3.2.47). Catalysed by dapdiamide synthase: Spro_0344.
Step 5: From the product of step 2: 3-{[(2E)-4-Amino-4-oxobut-2-enoyl]amino}-L-alanine => Dapdiamide C. ATP + 3-{[(2E)-4-Amino-4-oxobut-2-enoyl]amino}-L-alanine + L-Leucine <=> ADP + Orthophosphate + Dapdiamide C (R10944, EC 6.3.2.47). Catalysed by dapdiamide synthase: Spro_0344.

This pathway is Biosynthesis of secondary metabolites - Serratia proteamaculans.
KEGG pathway spe01110
Class: Pathway map
